P. distasonis H1 (complicatedZ/CGP): Streptomycin biosynthesis
Organism: an organism or community that the file does not name
7 reactions and 13 genes.
The model file names no subsystems; reactions are grouped by the subsystem or pathway that their identifiers have in BiGG, VMH, KEGG or MetaCyc, so a group may be only a fragment of its pathway.

1. dTTP:alpha-D-glucose-1-phosphate thymidylyltransferase (rxn01675_c0), EC 2.7.7.24
   Glucose-1-phosphate + TTP => PPi + dTDPglucose  (cytosol)
   Genes: BHIDAHBG_00810

2. dTDPglucose 4,6-hydro-lyase (rxn01997_c0), EC 4.2.1.46
   dTDPglucose => H2O + dTDP-4-oxo-6-deoxy-D-glucose  (cytosol)
   Genes: BHIDAHBG_02287

3. dTDP-4-dehydro-6-deoxy-D-glucose 3,5-epimerase (rxn02000_c0), EC 5.1.3.13
   dTDP-4-oxo-6-deoxy-D-glucose <=> dTDP-4-oxo-L-rhamnose  (cytosol)
   Genes: BHIDAHBG_02286 or BHIDAHBG_00091

4. dTDP-6-deoxy-L-mannose:NADP+ 4-oxidoreductase (rxn02003_c0), EC 1.1.1.133
   NADP + dTDP-rhamnose <=> NADPH + H+ + dTDP-4-oxo-L-rhamnose  (cytosol)
   Genes: BHIDAHBG_03104

5. 1D-myo-Inositol 3-phosphate phosphohydrolase (rxn00883_c0), EC 3.1.3.25
   H2O + Inositol 3-phosphate => Phosphate + L-Inositol  (cytosol)
   Genes: BHIDAHBG_04422

6. myo-Inositol:NAD+ 2-oxidoreductase (rxn00879_c0), EC 1.1.1.18
   NAD + L-Inositol <=> NADH + H+ + 2-Inosose  (cytosol)
   Genes: BHIDAHBG_02511 or BHIDAHBG_03227 or BHIDAHBG_02336 or BHIDAHBG_03270 or BHIDAHBG_03065 or BHIDAHBG_02365

7. ATP:D-glucose 6-phosphotransferase (rxn00216_c0), EC 2.7.1.1, 2.7.1.2
   ATP + D-Glucose => ADP + H+ + D-glucose-6-phosphate  (cytosol)
   Genes: BHIDAHBG_00265